Gut microbiome atlas model msp_0574c: Phenylalanine, tyrosine and tryptophan biosynthesis
Organism: Fusobacterium necrophorum (metagenomic species pangenome msp_0574c)
14 reactions.
The model file names no subsystems; reactions are grouped by the subsystem or pathway that their identifiers have in BiGG, VMH, KEGG or MetaCyc, so a group may be only a fragment of its pathway.

1. L-Serine hydro-lyase (adding indoleglycerol-phosphate) (rxn00474), EC 4.2.1.20
   L-Serine + indol → H2O + L-Tryptophan  (cytosol)

2. L-Arogenate hydro-lyase (decarboxylating) (rxn00490), EC 4.2.1.51, 4.2.1.91
   H+ + Pretyrosine → H2O + CO2 + L-Phenylalanine  (cytosol)

3. N-(5-Phospho-D-ribosyl)anthranilate:pyrophosphate (rxn00791), EC 2.4.2.18
   Anthranilate + PRPP → PPi + N-5-phosphoribosyl-anthranilate  (cytosol)

4. L-Aspartate:2-oxoglutarate aminotransferase (rxn01270), EC 2.6.1.57, 2.6.1.78
   Oxaloacetate + Pretyrosine ⇌ L-Aspartate + Prephenate  (cytosol)

5. Prephenate hydro-lyase (decarboxylating) (rxn01000), EC 4.2.1.51, 4.2.1.91
   H+ + Prephenate → H2O + CO2 + Phenylpyruvate  (cytosol)

6. Phosphoenolpyruvate:D-erythrose-4-phosphate (rxn01332), EC 2.5.1.54, 4.1.2.15
   H2O + Phosphoenolpyruvate + D-Erythrose4-phosphate → Phosphate + H+ + DAHP  (cytosol)

7. 2-Dehydro-3-deoxy-D-arabino-heptonate 7-phosphate phosphate-lyase (rxn02212), EC 4.2.3.4, 4.6.1.3
   DAHP → Phosphate + H+ + 5-Dehydroquinate  (cytosol)

8. 3-Dehydroquinate hydro-lyase (rxn02213), EC 4.2.1.10
   5-Dehydroquinate → H2O + 3-Dehydroshikimate  (cytosol)

9. Shikimate:NADP+ 5-oxidoreductase (rxn01740), EC 1.1.1.25, 1.1.1.282
   NADP + Shikimate ⇌ NADPH + H+ + 3-Dehydroshikimate  (cytosol)

10. (1S,2R)-1-C-(indol-3-yl)glycerol 3-phosphate (rxn01682), EC 4.1.2.8, 4.2.1.20
   Glyceraldehyde3-phosphate + indol → Indoleglycerol phosphate  (cytosol)

11. ATP:shikimate 3-phosphotransferase (rxn01739), EC 2.7.1.71
   ATP + Shikimate → ADP + 3-phosphoshikimate  (cytosol)

12. Phosphoenolpyruvate:3-phosphoshikimate (rxn02476), EC 2.5.1.19
   Phosphoenolpyruvate + 3-phosphoshikimate ⇌ Phosphate + H+ + 5-O--1-Carboxyvinyl-3-phosphoshikimate  (cytosol)

13. 5-O-(1-Carboxyvinyl)-3-phosphoshikimate phosphate-lyase (rxn01255), EC 4.2.3.5
   5-O--1-Carboxyvinyl-3-phosphoshikimate → Phosphate + H+ + Chorismate  (cytosol)

14. Chorismate pyruvatemutase (rxn01256), EC 5.4.99.5
   Chorismate → Prephenate  (cytosol)